One subsystem of Path2Models BMID000000140946, a genome-scale metabolic model of Spirochaeta smaragdinae (strain DSM 11293 / JCM 15392 / SEBR 4228): 20 reactions and 51 genes.
The model assigns no subsystems; reactions are grouped by the KEGG pathway of their KEGG reaction, so a group may be only a fragment of its pathway. Arrows are two-way because the pipeline did not curate directions.

1. D-fructose-1,6-bisphosphate D-glyceraldehyde-3-phosphate-lyase (glycerone-phosphate-forming), EC 4.1.2.13
   D-fructofuranose 1,6-bisphosphate(4-) ⇌ D-glyceraldehyde 3-phosphate + glycerone phosphate  (intracellular)
   Genes: Spirs_0815 or Spirs_0816 or Spirs_1382 or Spirs_1621 or Spirs_2588 or Spirs_2739 or Spirs_3394 or Spirs_3511 or MetaCyc_GI0C_3563_MONOMER or MetaCyc_GI0C_1644_MONOMER or MetaCyc_GI0C_2628_MONOMER
   KEGG R01068, R01070

2. D-glyceraldehyde-3-phosphate:NAD+ oxidoreductase (phosphorylating), EC 1.2.1.12, 1.2.1.13, 1.2.1.59
   H(+) + NADH(2-) + 3-phosphonato-D-glyceroyl phosphate(4-) ⇌ D-glyceraldehyde 3-phosphate + NAD(+) + phosphate  (intracellular)
   Genes: Spirs_2445 or Spirs_0990 or MetaCyc_GI0C_2481_MONOMER
   KEGG R01061

3. D-glyceraldehyde-3-phosphate aldose-ketose-isomerase, EC 5.3.1.1
   glycerone phosphate ⇌ D-glyceraldehyde 3-phosphate  (intracellular)
   Genes: Spirs_2443 or MetaCyc_GI0C_2479_MONOMER
   KEGG R01015

4. D-glyceraldehyde-3-phosphate:NADP+ oxidoreductase (phosphorylating), EC 1.2.1.13, 1.2.1.59
   H(+) + 3-phosphonato-D-glyceroyl phosphate(4-) + NADPH ⇌ NADP(+) + D-glyceraldehyde 3-phosphate + phosphate  (intracellular)
   Genes: Spirs_0990 or Spirs_2445 or MetaCyc_GI0C_1001_MONOMER
   KEGG R01063

5. Sedoheptulose-7-phosphate:D-glyceraldehyde-3-phosphate glycolaldehyde transferase, EC 2.2.1.1
   sedoheptulose 7-phosphate(2-) + D-glyceraldehyde 3-phosphate ⇌ D-xylulose 5-phosphate(2-) + D-ribose 5-phosphate  (intracellular)
   Genes: Spirs_1027 or Spirs_1028 or Spirs_2991 or Spirs_2992 or Spirs_4286 or MetaCyc_GI0C_1038_MONOMER or MetaCyc_GI0C_1039_MONOMER or MetaCyc_GI0C_3035_MONOMER or MetaCyc_GI0C_3036_MONOMER or MetaCyc_GI0C_4341_MONOMER
   KEGG R01641

6. D-ribose-5-phosphate aldose-ketose-isomerase, EC 5.3.1.20, 5.3.1.6
   D-ribulose 5-phosphate(2-) ⇌ D-ribose 5-phosphate  (intracellular)
   Genes: Spirs_2662 or MetaCyc_GI0C_2703_MONOMER
   KEGG R01056

7. D-Ribulose-5-phosphate 3-epimerase, EC 5.1.3.1
   D-xylulose 5-phosphate(2-) ⇌ D-ribulose 5-phosphate(2-)  (intracellular)
   Genes: Spirs_0819 or Spirs_2046 or MetaCyc_GI0C_827_MONOMER or MetaCyc_GI0C_2075_MONOMER
   KEGG R01529

8. D-Fructose 6-phosphate:D-glyceraldehyde-3-phosphate glycolaldehyde transferase, EC 2.2.1.1
   D-xylulose 5-phosphate(2-) + D-erythrose 4-phosphate(2-) ⇌ D-glyceraldehyde 3-phosphate + beta-D-fructofuranose 6-phosphate(2-)  (intracellular)
   Genes: Spirs_1027 or Spirs_1028 or Spirs_2991 or Spirs_2992 or Spirs_4286 or MetaCyc_GI0C_1038_MONOMER or MetaCyc_GI0C_1039_MONOMER or MetaCyc_GI0C_3035_MONOMER or MetaCyc_GI0C_3036_MONOMER or MetaCyc_GI0C_4341_MONOMER
   KEGG R01067, R01830

9. D-Fructose-1,6-bisphosphate 1-phosphohydrolase, EC 3.1.3.11
   H2O + D-fructofuranose 1,6-bisphosphate(4-) ⇌ beta-D-fructofuranose 6-phosphate(2-) + phosphate  (intracellular)
   Genes: Spirs_1892 or Spirs_3247 or Spirs_3399 or Spirs_3564 or MetaCyc_GI0C_1876_MONOMER
   KEGG R00762, R04780

10. (S)-Malate:NADP+ oxidoreductase(oxaloacetate-decarboxylating), EC 1.1.1.38, 1.1.1.39, 1.1.1.40, 4.1.1.3
   CO(2) + pyruvate + NADPH ⇌ NADP(+) + (S)-malate  (intracellular)
   Genes: Spirs_0987 or MetaCyc_GI0C_2600_MONOMER
   KEGG R00216

11. (S)-malate:NAD+ oxidoreductase (decarboxylating), EC 1.1.1.38, 1.1.1.39, 1.1.1.40, 4.1.1.3
   NAD(+) + (S)-malate ⇌ NADH(2-) + CO(2) + pyruvate  (intracellular)
   Genes: Spirs_0987 or MetaCyc_GI0C_2600_MONOMER
   KEGG R00214

12. ATP:oxaloacetate carboxy-lyase (transphosphorylating;phosphoenolpyruvate-forming), EC 4.1.1.49
   CO(2) + ADP + phosphoenolpyruvate ⇌ ATP + oxaloacetate  (intracellular)
   Genes: Spirs_4022
   KEGG R00341

13. L-Aspartate:2-oxoglutarate aminotransferase, EC 2.6.1.1
   oxaloacetate + L-glutamate ⇌ 2-oxoglutarate + L-aspartate(1-)  (intracellular)
   Genes: Spirs_0233 or Spirs_3996 or MetaCyc_GI0C_521_MONOMER
   KEGG R00355

14. L-Alanine:2-oxoglutarate aminotransferase, EC 2.6.1.2
   pyruvate + L-glutamate ⇌ 2-oxoglutarate + L-alanine zwitterion  (intracellular)
   Genes: Spirs_0233 or Spirs_3996
   KEGG R00258

15. phosphate:oxaloacetate carboxy-lyase (adding phosphate;phosphoenolpyruvate-forming), EC 4.1.1.31
   H(+) + oxaloacetate + phosphate ⇌ CO(2) + H2O + phosphoenolpyruvate  (intracellular)
   Genes: Spirs_4022
   KEGG R00345

16. ATP:pyruvate,phosphate phosphotransferase, EC 2.7.9.1
   pyruvate + ATP + phosphate ⇌ H(+) + diphosphate(3-) + AMP + phosphoenolpyruvate  (intracellular)
   Genes: Spirs_1716 or Spirs_2418 or MetaCyc_GI0C_1740_MONOMER
   KEGG R00206

17. (S)-malate:NADP+ oxidoreductase, EC 1.1.1.299, 1.1.1.82
   H(+) + oxaloacetate + NADPH ⇌ NADP(+) + (S)-malate  (intracellular)
   Genes: MetaCyc_GI0C_2600_MONOMER
   KEGG R00343

18. (S)-malate:NAD+ oxidoreductase, EC 1.1.1.299, 1.1.1.37, 1.1.1.38
   H(+) + NADH(2-) + oxaloacetate ⇌ NAD(+) + (S)-malate  (intracellular)
   KEGG R00342

19. Sedoheptulose 1,7-bisphosphate D-glyceraldehyde-3-phosphate-lyase, EC 4.1.2.-, 4.1.2.13
   D-erythrose 4-phosphate(2-) + glycerone phosphate ⇌ sedoheptulose 1,7-bisphosphate(4-)  (intracellular)
   Genes: Spirs_0815 or Spirs_0816 or Spirs_1382 or Spirs_1621 or Spirs_2588 or Spirs_2739 or Spirs_3394 or Spirs_3511
   KEGG R01829

20. ATP:3-phospho-D-glycerate 1-phosphotransferase, EC 2.7.2.3
   3-phosphonato-D-glyceroyl phosphate(4-) + ADP ⇌ 3-phospho-D-glycerate + ATP  (intracellular)
   Genes: Spirs_0989 or Spirs_2444 or MetaCyc_GI0C_1000_MONOMER or MetaCyc_GI0C_2480_MONOMER
   KEGG R01512

Subsystem: Carbon fixation in photosynthetic organisms